SRR9222056.asm1 (Gibbons-Lab/2021_microbiome_course_data): Fatty acid activation
Organism: an organism or community that the file does not name
5 reactions and 1 gene.
The model file names no subsystems; reactions are grouped by the subsystem or pathway that their identifiers have in BiGG, VMH, KEGG or MetaCyc, so a group may be only a fragment of its pathway.

1. Fatty acid  CoA ligase  hexadecanoate (FACOAL160), EC 6.2.1.3
   ATP + CoA + Hexadecanoate (n-C16:0) => AMP + Palmitoyl-CoA (n-C16:0CoA) + Diphosphate  (cytosol)
   Genes: k79_58_1
   Rhea 30751, 30752; KEGG R01280; MetaNetX MNXR99153

2. Fatty acid  CoA ligase  hexadecenoate (FACOAL161)
   ATP + CoA + Hexadecenoate (n-C16:1) => AMP + Hexadecenoyl-CoA (n-C16:1CoA) + Diphosphate  (cytosol)
   Genes: k79_58_1
   MetaNetX MNXR99156

3. Fatty acid  CoA ligase  octadecanoate (FACOAL180), EC 6.2.1.3
   ATP + CoA + Octadecanoate (n-C18:0) => AMP + Diphosphate + Stearoyl-CoA (n-C18:0CoA)  (cytosol)
   Genes: k79_58_1
   Rhea 33615, 33616; MetaNetX MNXR99164

4. Fatty acid  CoA ligase  octadecenoate (FACOAL181)
   ATP + CoA + Octadecenoate (n-C18:1) => AMP + Octadecenoyl-CoA (n-C18:1CoA) + Diphosphate  (cytosol)
   Genes: k79_58_1
   MetaNetX MNXR99168

5. Fatty-acid--CoA ligase (octanoate) (FACOAL80), EC 6.2.1.3
   ATP + CoA + Octanoate (n-C8:0) => AMP + Octanoyl-CoA (n-C8:0CoA) + Diphosphate  (cytosol)
   Genes: k79_58_1
   Rhea 33631, 33632; MetaNetX MNXR99205